reduced_model_S9 (LewisLabUCSD/iCHO3K): TAURINE AND HYPOTAURINE METABOLISM
Organism: an organism or community that the file does not name
5 reactions and 6 genes.

1. cysteinesulfinic acid oxidase
   o2 + 2 3-sulfino-l-alanine -> 2 l-cysteate  (cytosol)

2. 3-Sulfoalanine carboxy-lyase, EC 4.1.1.15, 4.1.1.29
   H+ + l-cysteate -> co2 + taurine c2h7no3s  (cytosol)
   Genes: Csad or Gad1

3. taurine transport (sodium symport) (cytosol to peroxisome)
   2 sodium [cytosol] + chloride [cytosol] + taurine c2h7no3s [cytosol] <-> 2 sodium [peroxisome] + chloride [peroxisome] + taurine c2h7no3s [peroxisome]
   Genes: Slc6a6

4. BiGGRxn36
   H+ + 3-sulfino-l-alanine <-> co2 + hypotaurine; 2-aminoethanesulfinic acid  (cytosol)
   Genes: Gadl1 or Gad1 or Gad2

5. Cysteamine dioxygenase, EC 1.13.11.19
   o2 + cysteamine -> H+ + hypotaurine; 2-aminoethanesulfinic acid  (cytosol)
   Genes: LOC113833430

Genes: Gadl1, Gad1, Gad2, LOC113833430, Csad, Slc6a6